One subsystem of blankName (saracardoso/Metabolic_Models), a genome-scale metabolic model of Homo sapiens: 4034 reactions and 586 genes (part 7 of 22).

937. MAR05700
   leucine [cytosol] + Na+ [extracellular] + tyrosine [extracellular] → leucine [extracellular] + Na+ [cytosol] + tyrosine [cytosol]
   Genes: SLC7A6
   Evidence: PMID 14770309, 14770310
   MetaNetX MNXR105712 Closed in the default model.

938. MAR05733
   leucine [extracellular] + Na+ [extracellular] + valine [cytosol] → leucine [cytosol] + Na+ [cytosol] + valine [extracellular]
   Genes: SLC7A6
   Evidence: PMID 14770309, 14770310
   MetaNetX MNXR105740 Closed in the default model.

939. MAR05746
   leucine [cytosol] + Na+ [extracellular] + proline [extracellular] → leucine [extracellular] + Na+ [cytosol] + proline [cytosol]
   Genes: SLC7A6
   Evidence: PMID 14770309, 14770310
   MetaNetX MNXR105753 Closed in the default model.

940. MAR05734
   leucine [extracellular] + Na+ [extracellular] + threonine [cytosol] → leucine [cytosol] + Na+ [cytosol] + threonine [extracellular]
   Genes: SLC7A6
   Evidence: PMID 14770309, 14770310
   MetaNetX MNXR105741 Closed in the default model.

941. MAR05776
   leucine [cytosol] + Na+ [extracellular] + valine [extracellular] → leucine [extracellular] + Na+ [cytosol] + valine [cytosol]
   Genes: SLC7A6
   Evidence: PMID 14770309, 14770310
   MetaNetX MNXR105778 Closed in the default model.

942. MAR05736
   isoleucine [cytosol] + leucine [extracellular] + Na+ [extracellular] → isoleucine [extracellular] + leucine [cytosol] + Na+ [cytosol]
   Genes: SLC7A6
   Evidence: PMID 14770309, 14770310
   MetaNetX MNXR105743 Closed in the default model.

943. MAR05815
   isoleucine [extracellular] + Na+ [extracellular] + serine [cytosol] → isoleucine [cytosol] + Na+ [cytosol] + serine [extracellular]
   Genes: SLC7A6
   Evidence: PMID 14770309, 14770310
   MetaNetX MNXR105812 Closed in the default model.

944. MAR05532
   isoleucine [cytosol] + tryptophan [extracellular] → isoleucine [extracellular] + tryptophan [cytosol]
   Genes: SLC7A5 or ABCA1
   Evidence: PMID 14770309, 14770310
   MetaNetX MNXR105570 Closed in the default model.

945. MAR05816
   isoleucine [extracellular] + methionine [cytosol] + Na+ [extracellular] → isoleucine [cytosol] + methionine [extracellular] + Na+ [cytosol]
   Genes: SLC7A6
   Evidence: PMID 14770309, 14770310
   MetaNetX MNXR105813 Closed in the default model.

946. MAR05541
   isoleucine [cytosol] + phenylalanine [extracellular] → isoleucine [extracellular] + phenylalanine [cytosol]
   Genes: SLC7A5 or ABCA1
   Evidence: PMID 14770309, 14770310
   MetaNetX MNXR100819 Closed in the default model.

947. MAR05817
   isoleucine [extracellular] + Na+ [extracellular] + tryptophan [cytosol] → isoleucine [cytosol] + Na+ [cytosol] + tryptophan [extracellular]
   Genes: SLC7A6
   Evidence: PMID 14770309, 14770310
   MetaNetX MNXR105814 Closed in the default model.

948. MAR05646
   isoleucine [cytosol] + Na+ [extracellular] + serine [extracellular] → isoleucine [extracellular] + Na+ [cytosol] + serine [cytosol]
   Genes: SLC7A6 or SLC7A5
   Evidence: PMID 14770309, 14770310
   MetaNetX MNXR105658 Closed in the default model.

949. MAR05818
   isoleucine [extracellular] + Na+ [extracellular] + phenylalanine [cytosol] → isoleucine [cytosol] + Na+ [cytosol] + phenylalanine [extracellular]
   Genes: SLC7A6
   Evidence: PMID 14770309, 14770310
   MetaNetX MNXR105815 Closed in the default model.

950. MAR05661
   isoleucine [cytosol] + methionine [extracellular] + Na+ [extracellular] → isoleucine [extracellular] + methionine [cytosol] + Na+ [cytosol]
   Genes: SLC7A6 or SLC7A5
   Evidence: PMID 14770309, 14770310
   MetaNetX MNXR105673 Closed in the default model.

951. MAR05819
   isoleucine [extracellular] + Na+ [extracellular] + tyrosine [cytosol] → isoleucine [cytosol] + Na+ [cytosol] + tyrosine [extracellular]
   Genes: SLC7A6
   Evidence: PMID 14770309, 14770310
   MetaNetX MNXR105816 Closed in the default model.

952. MAR05676
   isoleucine [cytosol] + Na+ [extracellular] + tryptophan [extracellular] → isoleucine [extracellular] + Na+ [cytosol] + tryptophan [cytosol]
   Genes: SLC7A6 or SLC7A5
   Evidence: PMID 14770309, 14770310
   MetaNetX MNXR105688 Closed in the default model.

953. MAR05821
   isoleucine [extracellular] + leucine [cytosol] + Na+ [extracellular] → isoleucine [cytosol] + leucine [extracellular] + Na+ [cytosol]
   Genes: SLC7A6
   Evidence: PMID 14770309, 14770310
   MetaNetX MNXR105818 Closed in the default model.

954. MAR05691
   isoleucine [cytosol] + Na+ [extracellular] + phenylalanine [extracellular] → isoleucine [extracellular] + Na+ [cytosol] + phenylalanine [cytosol]
   Genes: SLC7A6
   Evidence: PMID 14770309, 14770310
   MetaNetX MNXR105703 Closed in the default model.

955. MAR05822
   isoleucine [extracellular] + Na+ [extracellular] + proline [cytosol] → isoleucine [cytosol] + Na+ [cytosol] + proline [extracellular]
   Genes: SLC7A6
   Evidence: PMID 14770309, 14770310
   MetaNetX MNXR105819 Closed in the default model.

956. MAR05706
   isoleucine [cytosol] + Na+ [extracellular] + tyrosine [extracellular] → isoleucine [extracellular] + Na+ [cytosol] + tyrosine [cytosol]
   Genes: SLC7A6
   Evidence: PMID 14770309, 14770310
   MetaNetX MNXR105718 Closed in the default model.

957. MAR05824
   isoleucine [extracellular] + Na+ [extracellular] + valine [cytosol] → isoleucine [cytosol] + Na+ [cytosol] + valine [extracellular]
   Genes: SLC7A6
   Evidence: PMID 14770309, 14770310
   MetaNetX MNXR105821 Closed in the default model.

958. MAR05751
   isoleucine [cytosol] + Na+ [extracellular] + proline [extracellular] → isoleucine [extracellular] + Na+ [cytosol] + proline [cytosol]
   Genes: SLC7A6
   Evidence: PMID 14770309, 14770310
   MetaNetX MNXR105758 Closed in the default model.

959. MAR05825
   isoleucine [extracellular] + Na+ [extracellular] + threonine [cytosol] → isoleucine [cytosol] + Na+ [cytosol] + threonine [extracellular]
   Genes: SLC7A6
   Evidence: PMID 14770309, 14770310
   MetaNetX MNXR105822 Closed in the default model.

960. MAR05781
   isoleucine [cytosol] + Na+ [extracellular] + valine [extracellular] → isoleucine [extracellular] + Na+ [cytosol] + valine [cytosol]
   Genes: SLC7A6
   Evidence: PMID 14770309, 14770310
   MetaNetX MNXR105783 Closed in the default model.

961. MAR05902
   isoleucine [extracellular] + lysine [cytosol] + Na+ [extracellular] → isoleucine [cytosol] + lysine [extracellular] + Na+ [cytosol]
   Genes: SLC7A6
   Evidence: PMID 14770309, 14770310
   MetaNetX MNXR105898 Closed in the default model.

962. MAR05796
   isoleucine [cytosol] + Na+ [extracellular] + threonine [extracellular] → isoleucine [extracellular] + Na+ [cytosol] + threonine [cytosol]
   Genes: SLC7A6
   Evidence: PMID 14770309, 14770310
   MetaNetX MNXR105793 Closed in the default model.

963. MAR05904
   isoleucine [extracellular] + Na+ [extracellular] + ornithine [cytosol] → isoleucine [cytosol] + Na+ [cytosol] + ornithine [extracellular]
   Genes: SLC7A6
   Evidence: PMID 14770309, 14770310
   MetaNetX MNXR105900 Closed in the default model.

964. MAR05922
   isoleucine [cytosol] + lysine [extracellular] → isoleucine [extracellular] + lysine [cytosol]
   Genes: SLC7A9 and SLC7A6 and SLC3A1
   Evidence: PMID 14770309, 14770310
   MetaNetX MNXR105918 Closed in the default model.

965. MAR09594
   chloride [extracellular] + isoleucine [extracellular] + 2 Na+ [extracellular] → chloride [cytosol] + isoleucine [cytosol] + 2 Na+ [cytosol]
   Genes: SLC6A9 or SLC6A14 Closed in the default model.

966. MAR05954
   isoleucine [cytosol] + ornithine [extracellular] → isoleucine [extracellular] + ornithine [cytosol]
   Genes: SLC7A9 and SLC7A6 and SLC3A1
   Evidence: PMID 14770309, 14770310
   MetaNetX MNXR105948 Closed in the default model.

967. Iso-Leucine Transport by B0At3
   chloride [extracellular] + isoleucine [extracellular] + Na+ [extracellular] → chloride [cytosol] + isoleucine [cytosol] + Na+ [cytosol]
   Genes: CLTRN and SLC6A18 Closed in the default model.

968. MAR05107
   isoleucine [cytosol] + H+ [inner mitochondria] → H+ [mitochondria] + isoleucine [mitochondria]
   MetaNetX MNXR100824 Closed in the default model.

969. Transport of Isoleucine, Mitochondrial, EC 1.1.1.42
   isoleucine [cytosol] → isoleucine [mitochondria]
   Evidence: PMID 11004451
   MetaNetX MNXR100824 Closed in the default model.

970. MAR05844
   Na+ [extracellular] + ornithine [cytosol] + serine [extracellular] → Na+ [cytosol] + ornithine [extracellular] + serine [cytosol]
   Genes: SLC7A6
   Evidence: PMID 14770309, 14770310
   MetaNetX MNXR105840 Closed in the default model.

971. MAR05094
   ornithine [extracellular] → ornithine [cytosol]
   Genes: SLC7A2 or SLC38A4 or SLC7A1 or SLC7A3
   Evidence: PMID 14770310, 11004451, 15465786, 16082501, 17466261, 7718542, 10049700, 10072483, 10391915, 10574970, 11311135, 11389679, 11557028, 11564694, 11742812, 11827462, 12117417, 12824232, 14574404, 7690540, 9751058, 9759917, 12883891, 16288981, 1904693, 4424190, 6432599, 9868191 Closed in the default model.

972. MAR05849
   methionine [extracellular] + Na+ [extracellular] + ornithine [cytosol] → methionine [cytosol] + Na+ [cytosol] + ornithine [extracellular]
   Genes: SLC7A6
   Evidence: PMID 14770309, 14770310
   MetaNetX MNXR105845 Closed in the default model.

973. MAR05073
   methionine [cytosol] → methionine [extracellular]
   Genes: (SLC7A8 and SLC3A2) or SLC7A2 or SLC7A5 or SLC36A1 or SLC7A1 or SLC43A1 or SLC7A7 or SLC7A3 or SLC43A2
   Evidence: PMID 12930836, 16288981, 911815, 10049700, 10574970, 11389679, 11557028, 11564694, 12824232, 14574404
   MetaNetX MNXR101493 Closed in the default model.

974. MAR05324
   methionine [extracellular] + Na+ [extracellular] → methionine [cytosol] + Na+ [cytosol]
   Genes: SLC6A15 or SLC38A1 or SLC38A2 or SLC38A4 or SLC6A19 or SLC22A5 or SLC6A14
   Evidence: PMID 12845534
   MetaNetX MNXR101492 Closed in the default model.

975. MAR05500
   methionine [cytosol] + serine [extracellular] ⇌ methionine [extracellular] + serine [cytosol]
   Genes: SLC7A5
   Evidence: PMID 14770309, 14770310
   MetaNetX MNXR105539

976. MAR05512
   methionine [cytosol] + tryptophan [extracellular] ⇌ methionine [extracellular] + tryptophan [cytosol]
   Genes: SLC7A5
   Evidence: PMID 14770309, 14770310
   MetaNetX MNXR105551

977. MAR05513
   methionine [cytosol] + phenylalanine [extracellular] ⇌ methionine [extracellular] + phenylalanine [cytosol]
   Genes: SLC7A5
   Evidence: PMID 14770309, 14770310
   MetaNetX MNXR105552

978. MAR05514
   methionine [cytosol] + tyrosine [extracellular] ⇌ methionine [extracellular] + tyrosine [cytosol]
   Genes: SLC7A5
   Evidence: PMID 14770309, 14770310
   MetaNetX MNXR105553

979. MAR05517
   methionine [cytosol] + proline [extracellular] ⇌ methionine [extracellular] + proline [cytosol]
   Genes: SLC7A5
   Evidence: PMID 14770309, 14770310
   MetaNetX MNXR105555

980. MAR05519
   methionine [cytosol] + valine [extracellular] ⇌ methionine [extracellular] + valine [cytosol]
   Genes: SLC7A5
   Evidence: PMID 14770309, 14770310
   MetaNetX MNXR105557

981. MAR05520
   methionine [cytosol] + threonine [extracellular] ⇌ methionine [extracellular] + threonine [cytosol]
   Genes: SLC7A5
   Evidence: PMID 14770309, 14770310
   MetaNetX MNXR105558

982. MAR05650
   methionine [extracellular] + Na+ [extracellular] + serine [cytosol] → methionine [cytosol] + Na+ [cytosol] + serine [extracellular]
   Genes: SLC7A6 or SLC7A5
   Evidence: PMID 14770309, 14770310
   MetaNetX MNXR105662 Closed in the default model.

983. MAR05635
   methionine [cytosol] + Na+ [extracellular] + serine [extracellular] → methionine [extracellular] + Na+ [cytosol] + serine [cytosol]
   Genes: SLC7A6 or SLC7A5
   Evidence: PMID 14770309, 14770310
   MetaNetX MNXR105650 Closed in the default model.

984. MAR05651
   methionine [extracellular] + Na+ [extracellular] + tryptophan [cytosol] → methionine [cytosol] + Na+ [cytosol] + tryptophan [extracellular]
   Genes: SLC7A6 or SLC7A5
   Evidence: PMID 14770309, 14770310
   MetaNetX MNXR105663 Closed in the default model.

985. MAR05666
   methionine [cytosol] + Na+ [extracellular] + tryptophan [extracellular] → methionine [extracellular] + Na+ [cytosol] + tryptophan [cytosol]
   Genes: SLC7A6 or SLC7A5
   Evidence: PMID 14770309, 14770310
   MetaNetX MNXR105678 Closed in the default model.

986. MAR05652
   methionine [extracellular] + Na+ [extracellular] + phenylalanine [cytosol] → methionine [cytosol] + Na+ [cytosol] + phenylalanine [extracellular]
   Genes: SLC7A6 or SLC7A5
   Evidence: PMID 14770309, 14770310
   MetaNetX MNXR105664 Closed in the default model.

987. MAR05681
   methionine [cytosol] + Na+ [extracellular] + phenylalanine [extracellular] → methionine [extracellular] + Na+ [cytosol] + phenylalanine [cytosol]
   Genes: SLC7A6
   Evidence: PMID 14770309, 14770310
   MetaNetX MNXR105693 Closed in the default model.

988. MAR05653
   methionine [extracellular] + Na+ [extracellular] + tyrosine [cytosol] → methionine [cytosol] + Na+ [cytosol] + tyrosine [extracellular]
   Genes: SLC7A6 or SLC7A5
   Evidence: PMID 14770309, 14770310
   MetaNetX MNXR105665 Closed in the default model.

989. MAR05696
   methionine [cytosol] + Na+ [extracellular] + tyrosine [extracellular] → methionine [extracellular] + Na+ [cytosol] + tyrosine [cytosol]
   Genes: SLC7A6
   Evidence: PMID 14770309, 14770310
   MetaNetX MNXR105708 Closed in the default model.

990. MAR05656
   methionine [extracellular] + Na+ [extracellular] + proline [cytosol] → methionine [cytosol] + Na+ [cytosol] + proline [extracellular]
   Genes: SLC7A6 or SLC7A5
   Evidence: PMID 14770309, 14770310
   MetaNetX MNXR105668 Closed in the default model.

991. MAR05741
   methionine [cytosol] + Na+ [extracellular] + proline [extracellular] → methionine [extracellular] + Na+ [cytosol] + proline [cytosol]
   Genes: SLC7A6
   Evidence: PMID 14770309, 14770310
   MetaNetX MNXR105748 Closed in the default model.

992. MAR05658
   methionine [extracellular] + Na+ [extracellular] + valine [cytosol] → methionine [cytosol] + Na+ [cytosol] + valine [extracellular]
   Genes: SLC7A6 or SLC7A5
   Evidence: PMID 14770309, 14770310
   MetaNetX MNXR105670 Closed in the default model.

993. MAR05771
   methionine [cytosol] + Na+ [extracellular] + valine [extracellular] → methionine [extracellular] + Na+ [cytosol] + valine [cytosol]
   Genes: SLC7A6
   Evidence: PMID 14770309, 14770310
   MetaNetX MNXR105773 Closed in the default model.

994. MAR05659
   methionine [extracellular] + Na+ [extracellular] + threonine [cytosol] → methionine [cytosol] + Na+ [cytosol] + threonine [extracellular]
   Genes: SLC7A6 or SLC7A5
   Evidence: PMID 14770309, 14770310
   MetaNetX MNXR105671 Closed in the default model.

995. MAR05786
   methionine [cytosol] + Na+ [extracellular] + threonine [extracellular] → methionine [extracellular] + Na+ [cytosol] + threonine [cytosol]
   Genes: SLC7A6
   Evidence: PMID 14770309, 14770310
   MetaNetX MNXR105785 Closed in the default model.

996. MAR09597
   chloride [extracellular] + methionine [extracellular] + 2 Na+ [extracellular] → chloride [cytosol] + methionine [cytosol] + 2 Na+ [cytosol]
   Genes: SLC6A9 or SLC6A14 Closed in the default model.

997. MAR05943
   methionine [cytosol] + ornithine [extracellular] → methionine [extracellular] + ornithine [cytosol]
   Genes: SLC7A9 and SLC7A6 and SLC3A1
   Evidence: PMID 14770309, 14770310
   MetaNetX MNXR105938 Closed in the default model.

998. Transport of Methionine by Y+Lat1 Or Y+Lat2 with Symporter of H
   arginine [cytosol] + H+ [extracellular] + methionine [extracellular] → arginine [extracellular] + H+ [cytosol] + methionine [cytosol]
   Genes: (SLC7A6 and SLC3A2) or (SLC7A7 and SLC3A2)
   Evidence: PMID 11546643, 18195088
   MetaNetX MNXR101494

999. MAR05112
   methionine [cytosol] → methionine [mitochondria]
   Evidence: PMID 911815, 12930836, 16288981
   MetaNetX MNXR101493 Closed in the default model.

1000. Methionine Transport by B0At3
   chloride [extracellular] + methionine [extracellular] + Na+ [extracellular] → chloride [cytosol] + methionine [cytosol] + Na+ [cytosol]
   Genes: CLTRN and SLC6A18 Closed in the default model.

1001. MAR05854
   Na+ [extracellular] + ornithine [cytosol] + tryptophan [extracellular] → Na+ [cytosol] + ornithine [extracellular] + tryptophan [cytosol]
   Genes: SLC7A6
   Evidence: PMID 14770309, 14770310
   MetaNetX MNXR105850 Closed in the default model.

1002. MAR05942
   ornithine [extracellular] + serine [cytosol] → ornithine [cytosol] + serine [extracellular]
   Genes: SLC7A9 and SLC7A6 and SLC3A1
   Evidence: PMID 14770309, 14770310
   MetaNetX MNXR105937 Closed in the default model.

1003. MAR05859
   Na+ [extracellular] + ornithine [cytosol] + phenylalanine [extracellular] → Na+ [cytosol] + ornithine [extracellular] + phenylalanine [cytosol]
   Genes: SLC7A6
   Evidence: PMID 14770309, 14770310
   MetaNetX MNXR105855 Closed in the default model.

1004. MAR05944
   ornithine [extracellular] + tryptophan [cytosol] → ornithine [cytosol] + tryptophan [extracellular]
   Genes: SLC7A9 and SLC7A6 and SLC3A1
   Evidence: PMID 14770309, 14770310
   MetaNetX MNXR105939 Closed in the default model.

1005. MAR05864
   Na+ [extracellular] + ornithine [cytosol] + tyrosine [extracellular] → Na+ [cytosol] + ornithine [extracellular] + tyrosine [cytosol]
   Genes: SLC7A6
   Evidence: PMID 14770309, 14770310
   MetaNetX MNXR105860 Closed in the default model.

1006. MAR05945
   ornithine [extracellular] + phenylalanine [cytosol] → ornithine [cytosol] + phenylalanine [extracellular]
   Genes: SLC7A9 and SLC7A6 and SLC3A1
   Evidence: PMID 14770309, 14770310
   MetaNetX MNXR105940 Closed in the default model.

1007. MAR05874
   leucine [extracellular] + Na+ [extracellular] + ornithine [cytosol] → leucine [cytosol] + Na+ [cytosol] + ornithine [extracellular]
   Genes: SLC7A6
   Evidence: PMID 14770309, 14770310
   MetaNetX MNXR105870 Closed in the default model.

1008. MAR05791
   leucine [cytosol] + Na+ [extracellular] + threonine [extracellular] → leucine [extracellular] + Na+ [cytosol] + threonine [cytosol]
   Genes: SLC7A6
   Evidence: PMID 14770309, 14770310
   MetaNetX MNXR105789 Closed in the default model.

1009. MAR09595
   chloride [extracellular] + leucine [extracellular] + 2 Na+ [extracellular] → chloride [cytosol] + leucine [cytosol] + 2 Na+ [cytosol]
   Genes: SLC6A9 or SLC6A14 Closed in the default model.

1010. MAR05916
   leucine [cytosol] + lysine [extracellular] → leucine [extracellular] + lysine [cytosol]
   Genes: SLC7A9 and SLC7A6 and SLC3A1
   Evidence: PMID 14770309, 14770310
   MetaNetX MNXR105912 Closed in the default model.

1011. Transport of Leucine by Y+Lat1 Or Y+Lat2 with Symporter of H
   arginine [cytosol] + H+ [extracellular] + leucine [extracellular] → arginine [extracellular] + H+ [cytosol] + leucine [cytosol]
   Genes: (SLC7A6 and SLC3A2) or (SLC7A7 and SLC3A2)
   Evidence: PMID 11546643, 18195088
   MetaNetX MNXR101059

1012. MAR05948
   leucine [cytosol] + ornithine [extracellular] → leucine [extracellular] + ornithine [cytosol]
   Genes: SLC7A9 and SLC7A6 and SLC3A1
   Evidence: PMID 14770309, 14770310 Closed in the default model.

1013. Transport of L-Kynurenine, EC 5.1.3.1
   leucine [cytosol] + kynurenine [extracellular] ⇌ kynurenine [cytosol] + leucine [extracellular]
   Genes: SLC43A1

1014. Leucine Transport by B0At3
   chloride [extracellular] + leucine [extracellular] + Na+ [extracellular] → chloride [cytosol] + leucine [cytosol] + Na+ [cytosol]
   Genes: CLTRN and SLC6A18 Closed in the default model.

1015. MAR05109
   leucine [cytosol] + H+ [inner mitochondria] → H+ [mitochondria] + leucine [mitochondria]
   MetaNetX MNXR101057 Closed in the default model.

1016. Transport of L-Leucine, Mitochondrial, EC 1.1.1.28
   leucine [cytosol] → leucine [mitochondria]
   Evidence: PMID 11004451
   MetaNetX MNXR101057 Closed in the default model.

1017. Transport of 3, 4-Dihydroxy-L-Phenylalanine by Lat1 in Association with 4F2Hc, Across the Apical Surface of the Membranes
   L-dopa [extracellular] + leucine [cytosol] → L-dopa [cytosol] + leucine [extracellular]
   Genes: SLC7A5 and SLC3A2
   Evidence: PMID 19035290, 12634921, 11901210
   MetaNetX MNXR94837

1018. MAR08081
   L-dopa [cytosol] → L-dopa [extracellular]
   Genes: SLC16A10
   MetaNetX MNXR94838 Closed in the default model.

1019. Transport of 3-O-Methyldopa
   leucine [cytosol] + 3-O-methyldopa [extracellular] ⇌ 3-O-methyldopa [cytosol] + leucine [extracellular]
   Evidence: PMID 2095572

1020. Transport of 3-Methoxy-Tyrosine into Mitochondrial
   3-O-methyldopa [cytosol] → 3-O-methyldopa [mitochondria] Closed in the default model.

1021. Transport of L-Cystine in Exchange of L-Leucine by B0, +At Transporter
   cystine [extracellular] + leucine [cytosol] → cystine [cytosol] + leucine [extracellular]
   Genes: SLC7A9 and SLC3A1
   Evidence: PMID 10958334, 19184091, 18195088, 11546643
   MetaNetX MNXR97016 Closed in the default model.

1022. Transport of Methyl-Histidine by System L Transport (Lat1), EC 3.1.1.4
   leucine [cytosol] + 3-Methylhistidine [extracellular] → leucine [extracellular] + 3-Methylhistidine [cytosol]
   Evidence: PMID 2506342 Closed in the default model.

1023. Transport of Methyl-Histidine by System N Transport, EC 3.1.1.4
   Na+ [cytosol] + 3-Methylhistidine [cytosol] ⇌ Na+ [extracellular] + 3-Methylhistidine [extracellular]
   Evidence: PMID 2506342

1024. Transport of Methyl-Histidine by System L Transport (Lat2), EC 3.1.1.4
   phenylalanine [cytosol] + 3-Methylhistidine [extracellular] → phenylalanine [extracellular] + 3-Methylhistidine [cytosol]
   Evidence: PMID 2506342 Closed in the default model.

1025. MAR05319
   Na+ [extracellular] + phenylalanine [extracellular] → Na+ [cytosol] + phenylalanine [cytosol]
   Genes: SLC7A2 or SLC38A1 or SLC38A2 or SLC38A4 or SLC7A1 or SLC7A3 or SLC6A19 or SLC6A14
   MetaNetX MNXR102636 Closed in the default model.

1026. MAR05082
   phenylalanine [cytosol] → phenylalanine [extracellular]
   Genes: (SLC7A8 and SLC3A2) or SLC7A2 or SLC7A5 or SLC16A10 or SLC36A1 or SLC7A1 or SLC43A1 or SLC7A7 or SLC7A3 or SLC43A2
   Evidence: PMID 12930836, 16288981, 911815, 10049700, 10574970, 11389679, 11557028, 11564694, 12824232, 14574404
   MetaNetX MNXR102637 Closed in the default model.

1027. MAR05502
   phenylalanine [cytosol] + serine [extracellular] ⇌ phenylalanine [extracellular] + serine [cytosol]
   Genes: SLC7A5
   Evidence: PMID 14770309, 14770310
   MetaNetX MNXR105541

1028. MAR05523
   phenylalanine [cytosol] + tryptophan [extracellular] ⇌ phenylalanine [extracellular] + tryptophan [cytosol]
   Genes: SLC7A5
   Evidence: PMID 14770309, 14770310
   MetaNetX MNXR105561

1029. MAR05680
   Na+ [extracellular] + phenylalanine [extracellular] + serine [cytosol] → Na+ [cytosol] + phenylalanine [cytosol] + serine [extracellular]
   Genes: SLC7A6
   Evidence: PMID 14770309, 14770310
   MetaNetX MNXR105692 Closed in the default model.

1030. MAR05533
   phenylalanine [cytosol] + tyrosine [extracellular] → phenylalanine [extracellular] + tyrosine [cytosol]
   Genes: SLC7A5 or ABCA1
   Evidence: PMID 14770309, 14770310
   MetaNetX MNXR104997 Closed in the default model.

1031. MAR05682
   Na+ [extracellular] + phenylalanine [extracellular] + tryptophan [cytosol] → Na+ [cytosol] + phenylalanine [cytosol] + tryptophan [extracellular]
   Genes: SLC7A6
   Evidence: PMID 14770309, 14770310
   MetaNetX MNXR105694 Closed in the default model.

1032. MAR05536
   phenylalanine [cytosol] + proline [extracellular] → phenylalanine [extracellular] + proline [cytosol]
   Genes: SLC7A5 or ABCA1
   Evidence: PMID 14770309, 14770310
   MetaNetX MNXR105571 Closed in the default model.

1033. MAR05683
   Na+ [extracellular] + phenylalanine [extracellular] + tyrosine [cytosol] → Na+ [cytosol] + phenylalanine [cytosol] + tyrosine [extracellular]
   Genes: SLC7A6
   Evidence: PMID 14770309, 14770310
   MetaNetX MNXR105695 Closed in the default model.

1034. MAR05538
   phenylalanine [cytosol] + valine [extracellular] → phenylalanine [extracellular] + valine [cytosol]
   Genes: SLC7A5 or ABCA1
   Evidence: PMID 14770309, 14770310
   MetaNetX MNXR105185 Closed in the default model.

1035. MAR05686
   Na+ [extracellular] + phenylalanine [extracellular] + proline [cytosol] → Na+ [cytosol] + phenylalanine [cytosol] + proline [extracellular]
   Genes: SLC7A6
   Evidence: PMID 14770309, 14770310
   MetaNetX MNXR105698 Closed in the default model.

1036. MAR05539
   phenylalanine [cytosol] + threonine [extracellular] → phenylalanine [extracellular] + threonine [cytosol]
   Genes: SLC7A5 or ABCA1
   Evidence: PMID 14770309, 14770310
   MetaNetX MNXR104844 Closed in the default model.

1037. MAR05688
   Na+ [extracellular] + phenylalanine [extracellular] + valine [cytosol] → Na+ [cytosol] + phenylalanine [cytosol] + valine [extracellular]
   Genes: SLC7A6
   Evidence: PMID 14770309, 14770310
   MetaNetX MNXR105700 Closed in the default model.

1038. MAR05637
   Na+ [extracellular] + phenylalanine [cytosol] + serine [extracellular] → Na+ [cytosol] + phenylalanine [extracellular] + serine [cytosol]
   Genes: SLC7A6 or SLC7A5
   Evidence: PMID 14770309, 14770310
   MetaNetX MNXR105652 Closed in the default model.

1039. MAR05689
   Na+ [extracellular] + phenylalanine [extracellular] + threonine [cytosol] → Na+ [cytosol] + phenylalanine [cytosol] + threonine [extracellular]
   Genes: SLC7A6
   Evidence: PMID 14770309, 14770310
   MetaNetX MNXR105701 Closed in the default model.

1040. MAR05667
   Na+ [extracellular] + phenylalanine [cytosol] + tryptophan [extracellular] → Na+ [cytosol] + phenylalanine [extracellular] + tryptophan [cytosol]
   Genes: SLC7A6 or SLC7A5
   Evidence: PMID 14770309, 14770310
   MetaNetX MNXR105679 Closed in the default model.

1041. Transport of L-Phenylalanine by Atb0 Transporter
   chloride [extracellular] + 2 Na+ [extracellular] + phenylalanine [extracellular] → chloride [cytosol] + 2 Na+ [cytosol] + phenylalanine [cytosol]
   Genes: SLC6A14
   Evidence: PMID 18195088
   MetaNetX MNXR102623 Closed in the default model.

1042. MAR05698
   Na+ [extracellular] + phenylalanine [cytosol] + tyrosine [extracellular] → Na+ [cytosol] + phenylalanine [extracellular] + tyrosine [cytosol]
   Genes: SLC7A6
   Evidence: PMID 14770309, 14770310
   MetaNetX MNXR105710 Closed in the default model.

1043. Transport of Phenylalanine by Y+Lat1 Or Y+Lat2 with Symport of H
   arginine [cytosol] + H+ [extracellular] + phenylalanine [extracellular] → arginine [extracellular] + H+ [cytosol] + phenylalanine [cytosol]
   Genes: (SLC7A6 and SLC3A2) or (SLC7A7 and SLC3A2)
   Evidence: PMID 11546643, 18195088
   MetaNetX MNXR102638

1044. MAR05743
   Na+ [extracellular] + phenylalanine [cytosol] + proline [extracellular] → Na+ [cytosol] + phenylalanine [extracellular] + proline [cytosol]
   Genes: SLC7A6
   Evidence: PMID 14770309, 14770310
   MetaNetX MNXR105750 Closed in the default model.

1045. Phenylalanine Transport by B0At3
   chloride [extracellular] + Na+ [extracellular] + phenylalanine [extracellular] → chloride [cytosol] + Na+ [cytosol] + phenylalanine [cytosol]
   Genes: CLTRN and SLC6A18 Closed in the default model.

1046. MAR05773
   Na+ [extracellular] + phenylalanine [cytosol] + valine [extracellular] → Na+ [cytosol] + phenylalanine [extracellular] + valine [cytosol]
   Genes: SLC7A6
   Evidence: PMID 14770309, 14770310
   MetaNetX MNXR105775 Closed in the default model.

1047. MAR05089
   valine [cytosol] → valine [extracellular]
   Genes: (SLC7A8 and SLC3A2) or SLC7A2 or SLC7A5 or SLC36A1 or SLC7A1 or SLC43A1 or SLC7A7 or SLC7A3 or SLC43A2
   Evidence: PMID 12930836, 16288981, 911815, 10049700, 10574970, 11389679, 11557028, 11564694, 12824232, 14574404
   MetaNetX MNXR105190 Closed in the default model.

1048. MAR05314
   Na+ [extracellular] + valine [extracellular] → Na+ [cytosol] + valine [cytosol]
   Genes: SLC6A15 or SLC6A19 or SLC6A14
   Evidence: PMID 12930836, 17322374
   MetaNetX MNXR105189 Closed in the default model.

1049. MAR05508
   serine [cytosol] + valine [extracellular] ⇌ serine [extracellular] + valine [cytosol]
   Genes: SLC7A5
   Evidence: PMID 14770309, 14770310
   MetaNetX MNXR105547

1050. MAR05079
   serine [extracellular] → serine [cytosol]
   Genes: (SLC7A8 and SLC3A2) or SLC7A2 or SLC7A5 or SLC36A1 or SLC7A10 or SLC7A1 or SLC43A1 or SLC7A7 or SLC7A3 or SLC43A2
   Evidence: PMID 12930836, 16288981, 911815, 10049700, 10574970, 11389679, 11557028, 11564694, 12824232, 14574404
   MetaNetX MNXR104354 Closed in the default model.

1051. MAR05501
   serine [cytosol] + tryptophan [extracellular] ⇌ serine [extracellular] + tryptophan [cytosol]
   Genes: SLC7A5
   Evidence: PMID 14770309, 14770310
   MetaNetX MNXR105540

1052. MAR05503
   serine [cytosol] + tyrosine [extracellular] ⇌ serine [extracellular] + tyrosine [cytosol]
   Genes: SLC7A5
   Evidence: PMID 14770309, 14770310
   MetaNetX MNXR105542

1053. MAR05506
   proline [cytosol] + serine [extracellular] ⇌ proline [extracellular] + serine [cytosol]
   Genes: SLC7A5
   Evidence: PMID 14770309, 14770310
   MetaNetX MNXR105545

1054. MAR05322
   Na+ [extracellular] + proline [extracellular] → Na+ [cytosol] + proline [cytosol]
   Genes: SLC6A7 or SLC6A15 or SLC38A1 or SLC38A2 or SLC38A4 or SLC6A20
   Evidence: PMID 12845534, 10823827, 11452978, 15632147
   MetaNetX MNXR103197 Closed in the default model.

1055. MAR05087
   proline [cytosol] → proline [extracellular]
   Genes: SLC7A2 or SLC7A8 or SLC7A5 or SLC36A1 or SLC7A1 or SLC43A1 or SLC7A7 or SLC7A3 or SLC43A2
   Evidence: PMID 12930836, 16288981, 911815, 10049700, 10574970, 11389679, 11557028, 11564694, 12824232, 14574404
   MetaNetX MNXR103211 Closed in the default model.

1056. MAR05544
   proline [cytosol] + tyrosine [extracellular] ⇌ proline [extracellular] + tyrosine [cytosol]
   Genes: SLC7A5
   Evidence: PMID 14770309, 14770310
   MetaNetX MNXR105575

1057. MAR05564
   proline [cytosol] + valine [extracellular] ⇌ proline [extracellular] + valine [cytosol]
   Genes: SLC7A5
   Evidence: PMID 14770309, 14770310
   MetaNetX MNXR105593

1058. MAR05565
   proline [cytosol] + threonine [extracellular] ⇌ proline [extracellular] + threonine [cytosol]
   Genes: SLC7A5
   Evidence: PMID 14770309, 14770310
   MetaNetX MNXR105594

1059. MAR05740
   Na+ [extracellular] + proline [extracellular] + serine [cytosol] → Na+ [cytosol] + proline [cytosol] + serine [extracellular]
   Genes: SLC7A6
   Evidence: PMID 14770309, 14770310
   MetaNetX MNXR105747 Closed in the default model.

1060. MAR05527
   proline [cytosol] + tryptophan [extracellular] → proline [extracellular] + tryptophan [cytosol]
   Genes: SLC7A5 or ABCA1
   Evidence: PMID 14770309, 14770310
   MetaNetX MNXR105565 Closed in the default model.

1061. MAR05742
   Na+ [extracellular] + proline [extracellular] + tryptophan [cytosol] → Na+ [cytosol] + proline [cytosol] + tryptophan [extracellular]
   Genes: SLC7A6
   Evidence: PMID 14770309, 14770310
   MetaNetX MNXR105749 Closed in the default model.

1062. MAR05641
   Na+ [extracellular] + proline [cytosol] + serine [extracellular] → Na+ [cytosol] + proline [extracellular] + serine [cytosol]
   Genes: SLC7A6 or SLC7A5
   Evidence: PMID 14770309, 14770310
   MetaNetX MNXR105655 Closed in the default model.

1063. MAR05744
   Na+ [extracellular] + proline [extracellular] + tyrosine [cytosol] → Na+ [cytosol] + proline [cytosol] + tyrosine [extracellular]
   Genes: SLC7A6
   Evidence: PMID 14770309, 14770310
   MetaNetX MNXR105751 Closed in the default model.

1064. MAR05671
   Na+ [extracellular] + proline [cytosol] + tryptophan [extracellular] → Na+ [cytosol] + proline [extracellular] + tryptophan [cytosol]
   Genes: SLC7A6 or SLC7A5
   Evidence: PMID 14770309, 14770310
   MetaNetX MNXR105683 Closed in the default model.

1065. MAR05748
   Na+ [extracellular] + proline [extracellular] + valine [cytosol] → Na+ [cytosol] + proline [cytosol] + valine [extracellular]
   Genes: SLC7A6
   Evidence: PMID 14770309, 14770310
   MetaNetX MNXR105755 Closed in the default model.

1066. MAR05701
   Na+ [extracellular] + proline [cytosol] + tyrosine [extracellular] → Na+ [cytosol] + proline [extracellular] + tyrosine [cytosol]
   Genes: SLC7A6
   Evidence: PMID 14770309, 14770310
   MetaNetX MNXR105713 Closed in the default model.

1067. MAR05749
   Na+ [extracellular] + proline [extracellular] + threonine [cytosol] → Na+ [cytosol] + proline [cytosol] + threonine [extracellular]
   Genes: SLC7A6
   Evidence: PMID 14770309, 14770310
   MetaNetX MNXR105756 Closed in the default model.

1068. MAR05777
   Na+ [extracellular] + proline [cytosol] + valine [extracellular] → Na+ [cytosol] + proline [extracellular] + valine [cytosol]
   Genes: SLC7A6
   Evidence: PMID 14770309, 14770310
   MetaNetX MNXR105779 Closed in the default model.

1069. MAR05877
   lysine [cytosol] + Na+ [extracellular] + proline [extracellular] → lysine [extracellular] + Na+ [cytosol] + proline [cytosol]
   Genes: SLC7A6
   Evidence: PMID 14770309, 14770310
   MetaNetX MNXR105873 Closed in the default model.

1070. MAR05917
   lysine [extracellular] + proline [cytosol] → lysine [cytosol] + proline [extracellular]
   Genes: SLC7A9 and SLC7A6 and SLC3A1
   Evidence: PMID 14770309, 14770310
   MetaNetX MNXR105913 Closed in the default model.

1071. MAR05887
   lysine [cytosol] + Na+ [extracellular] + valine [extracellular] → lysine [extracellular] + Na+ [cytosol] + valine [cytosol]
   Genes: SLC7A6
   Evidence: PMID 14770309, 14770310
   MetaNetX MNXR105883 Closed in the default model.

1072. MAR05919
   lysine [extracellular] + valine [cytosol] → lysine [cytosol] + valine [extracellular]
   Genes: SLC7A9 and SLC7A6 and SLC3A1
   Evidence: PMID 14770309, 14770310
   MetaNetX MNXR105915 Closed in the default model.

1073. MAR05892
   lysine [cytosol] + Na+ [extracellular] + threonine [extracellular] → lysine [extracellular] + Na+ [cytosol] + threonine [cytosol]
   Genes: SLC7A6
   Evidence: PMID 14770309, 14770310
   MetaNetX MNXR105888 Closed in the default model.

1074. MAR05920
   lysine [extracellular] + threonine [cytosol] → lysine [cytosol] + threonine [extracellular]
   Genes: SLC7A9 and SLC7A6 and SLC3A1
   Evidence: PMID 14770309, 14770310
   MetaNetX MNXR105916 Closed in the default model.

1075. MAR06302
   lysine [cytosol] + ornithine [mitochondria] + H+ [inner mitochondria] → H+ [mitochondria] + lysine [mitochondria] + ornithine [cytosol]
   Genes: SLC25A15 or SLC25A2
   Evidence: PMID 14598172
   MetaNetX MNXR106282 Closed in the default model.

1076. MAR06301
   lysine [mitochondria] + ornithine [cytosol] + H+ [inner mitochondria] → H+ [mitochondria] + lysine [cytosol] + ornithine [mitochondria]
   Genes: SLC25A15 or SLC25A2
   Evidence: PMID 14598172
   MetaNetX MNXR106276 Closed in the default model.

1077. MAR06306
   citrulline [mitochondria] + lysine [cytosol] + H+ [inner mitochondria] → citrulline [cytosol] + H+ [mitochondria] + lysine [mitochondria]
   Genes: SLC25A2
   Evidence: PMID 14598172
   MetaNetX MNXR106289 Closed in the default model.

1078. MAR06305
   citrulline [cytosol] + H+ [cytosol] + lysine [mitochondria] → citrulline [mitochondria] + H+ [mitochondria] + lysine [cytosol]
   Genes: SLC25A2
   Evidence: PMID 14598172
   MetaNetX MNXR106278 Closed in the default model.

1079. MAR06317
   citrulline [mitochondria] + ornithine [cytosol] + H+ [inner mitochondria] → citrulline [cytosol] + H+ [mitochondria] + ornithine [mitochondria]
   Genes: SLC25A15 or SLC25A2
   Evidence: PMID 14598172 Closed in the default model.

1080. MAR06315
   citrulline [cytosol] + histidine [mitochondria] + H+ [inner mitochondria] → citrulline [mitochondria] + H+ [mitochondria] + histidine [cytosol]
   Genes: SLC25A2
   Evidence: PMID 14598172
   MetaNetX MNXR106288 Closed in the default model.

1081. MAR06327
   citrulline [mitochondria] + H+ [inner mitochondria] → citrulline [cytosol] + H+ [mitochondria]
   Genes: SLC25A15 or SLC25A2
   Evidence: PMID 14598172, 8132483
   MetaNetX MNXR96735 Closed in the default model.

1082. MAR06318
   citrulline [cytosol] + H+ [cytosol] + ornithine [mitochondria] → citrulline [mitochondria] + H+ [mitochondria] + ornithine [cytosol]
   Genes: SLC25A15 or SLC25A2
   Evidence: PMID 14598172 Closed in the default model.

1083. Citrulline Mitochondrial Transport via Proton Antiport, EC 3.2.1.14
   citrulline [mitochondria] → citrulline [cytosol]
   Genes: SLC25A15 or SLC25A2
   Evidence: PMID 14598172
   MetaNetX MNXR96735 Closed in the default model.

1084. Amino Acid-Polyamine-Organocation (Apc) Tcdb:2.A.3.8.15
   citrulline [cytosol] + ornithine [extracellular] → citrulline [extracellular] + ornithine [cytosol]
   Genes: SLC7A9
   Evidence: PMID 14770309, 14770310
   MetaNetX MNXR105405 Closed in the default model.

1085. MAR05879
   Na+ [extracellular] + ornithine [cytosol] + proline [extracellular] → Na+ [cytosol] + ornithine [extracellular] + proline [cytosol]
   Genes: SLC7A6
   Evidence: PMID 14770309, 14770310
   MetaNetX MNXR105875 Closed in the default model.

1086. MAR05946
   ornithine [extracellular] + tyrosine [cytosol] → ornithine [cytosol] + tyrosine [extracellular]
   Genes: SLC7A9 and SLC7A6 and SLC3A1
   Evidence: PMID 14770309, 14770310
   MetaNetX MNXR105941 Closed in the default model.

1087. MAR05889
   Na+ [extracellular] + ornithine [cytosol] + valine [extracellular] → Na+ [cytosol] + ornithine [extracellular] + valine [cytosol]
   Genes: SLC7A6
   Evidence: PMID 14770309, 14770310
   MetaNetX MNXR105885 Closed in the default model.

1088. MAR05949
   ornithine [extracellular] + proline [cytosol] → ornithine [cytosol] + proline [extracellular]
   Genes: SLC7A9 and SLC7A6 and SLC3A1
   Evidence: PMID 14770309, 14770310
   MetaNetX MNXR105943 Closed in the default model.

1089. MAR05894
   Na+ [extracellular] + ornithine [cytosol] + threonine [extracellular] → Na+ [cytosol] + ornithine [extracellular] + threonine [cytosol]
   Genes: SLC7A6
   Evidence: PMID 14770309, 14770310
   MetaNetX MNXR105890 Closed in the default model.

Subsystem: Transport reactions